Pathway: Biosynthesis of secondary metabolites - Streptomyces sp. NL15-2K (part 2 of 4)
KEGG pathway kbu01110
Organism: Streptomyces sp. NL15-2K (Prokaryotes > Bacteria > Actinomycetota > Streptomyces)
Projected from a reference pathway through KEGG orthologs, so not all of it need apply to this organism.

## Heme biosynthesis, plants and bacteria, glutamate => heme (module M00121, partly present)
Step 10: Protoporphyrin <=> Heme. Protoporphyrin + Fe2+ <=> Heme + 2 H+ (R00310, EC 4.98.1.1). Catalysed by protoporphyrin/coproporphyrin ferrochelatase: Q4V64_39090.

## Lysine biosynthesis, DAP aminotransferase pathway, aspartate => lysine (module M00527, partly present)
Step 1: L-Aspartate <=> 4-Phospho-L-aspartate. Reaction R00480 (Q4V64_28705), as in step 1 of module M00018.
Step 2: 4-Phospho-L-aspartate <=> L-Aspartate 4-semialdehyde. Reaction R02291 (Q4V64_17195, Q4V64_28710), as in step 2 of module M00018.
Step 3: L-Aspartate 4-semialdehyde <=> (2S,4S)-4-Hydroxy-2,3,4,5-tetrahydrodipicolinate. L-Aspartate 4-semialdehyde + Pyruvate <=> (2S,4S)-4-Hydroxy-2,3,4,5-tetrahydrodipicolinate + H2O (R10147, EC 4.3.3.7). Catalysed by 4-hydroxy-tetrahydrodipicolinate synthase: Q4V64_04095, Q4V64_11790, dapA (Q4V64_11965), Q4V64_14510, Q4V64_16260, dapA (Q4V64_38460), Q4V64_50620, dapA (Q4V64_50715).
Step 4: (2S,4S)-4-Hydroxy-2,3,4,5-tetrahydrodipicolinate <=> 2,3,4,5-Tetrahydrodipicolinate. 2,3,4,5-Tetrahydrodipicolinate + NAD+ + H2O <=> (2S,4S)-4-Hydroxy-2,3,4,5-tetrahydrodipicolinate + NADH + H+ (R04198, EC 1.17.1.8). Catalysed by 4-hydroxy-tetrahydrodipicolinate reductase: dapB (Q4V64_38435). Alternatively: 2,3,4,5-Tetrahydrodipicolinate + NADP+ + H2O <=> (2S,4S)-4-Hydroxy-2,3,4,5-tetrahydrodipicolinate + NADPH + H+ (R04199, EC 1.17.1.8). Catalysed by 4-hydroxy-tetrahydrodipicolinate reductase: dapB.
Step 5: 2,3,4,5-Tetrahydrodipicolinate <=> LL-2,6-Diaminoheptanedioate. Reaction R07613. No gene is listed for this step.
Step 6: LL-2,6-Diaminoheptanedioate <=> meso-2,6-Diaminoheptanedioate (R02735, EC 5.1.1.7). Catalysed by diaminopimelate epimerase: dapF (Q4V64_38755).
Step 7: meso-2,6-Diaminoheptanedioate <=> L-Lysine. meso-2,6-Diaminoheptanedioate <=> L-Lysine + CO2 (R00451, EC 4.1.1.20). Catalysed by diaminopimelate decarboxylase: Q4V64_03025, Q4V64_20495, Q4V64_35580, lysA (Q4V64_35905).

## Riboflavin biosynthesis, plants and bacteria, GTP => riboflavin/FMN/FAD (module M00125, partly present)
Step 1: GTP <=> 2,5-Diamino-6-(5-phospho-D-ribosylamino)pyrimidin-4(3H)-one. GTP + 4 H2O <=> Formate + 2,5-Diamino-6-(5-phospho-D-ribosylamino)pyrimidin-4(3H)-one + 2 Orthophosphate (R00425, EC 3.5.4.25). Catalysed by GTP cyclohydrolase II: ribA (Q4V64_04005), ribA (Q4V64_24480), ribA (Q4V64_46260); 3,4-dihydroxy 2-butanone 4-phosphate synthase / GTP cyclohydrolase II: ribA (Q4V64_46260), Q4V64_08920.
Step 2: 2,5-Diamino-6-(5-phospho-D-ribosylamino)pyrimidin-4(3H)-one <=> 5-Amino-6-(5'-phosphoribosylamino)uracil. Reaction R03459. No gene is listed for this step.
Step 3: 5-Amino-6-(5'-phosphoribosylamino)uracil <=> 5-Amino-6-(5'-phospho-D-ribitylamino)uracil. Reaction R03458. No gene is listed for this step.
Step 4: 5-Amino-6-(5'-phospho-D-ribitylamino)uracil <=> 5-Amino-6-(1-D-ribitylamino)uracil. 5-Amino-6-(5'-phospho-D-ribitylamino)uracil + H2O <=> 5-Amino-6-(1-D-ribitylamino)uracil + Orthophosphate (R07280, EC 3.1.3.104). Catalysed by FMN hydrolase / 5-amino-6-(5-phospho-D-ribitylamino)uracil phosphatase: Q4V64_16540.
Step 5: New starting compound: D-Ribulose 5-phosphate <=> L-3,4-Dihydroxybutan-2-one 4-phosphate. D-Ribulose 5-phosphate <=> L-3,4-Dihydroxybutan-2-one 4-phosphate + Formate (R07281, EC 4.1.99.12). Catalysed by 3,4-dihydroxy 2-butanone 4-phosphate synthase / GTP cyclohydrolase II: ribA, Q4V64_08920.
Step 6: 5-Amino-6-(1-D-ribitylamino)uracil + L-3,4-Dihydroxybutan-2-one 4-phosphate <=> 6,7-Dimethyl-8-(D-ribityl)lumazine. 5-Amino-6-(1-D-ribitylamino)uracil + L-3,4-Dihydroxybutan-2-one 4-phosphate <=> 6,7-Dimethyl-8-(D-ribityl)lumazine + 2 H2O + Orthophosphate (R04457, EC 2.5.1.78). Catalysed by 6,7-dimethyl-8-ribityllumazine synthase: ribH (Q4V64_08915).
Step 7: 6,7-Dimethyl-8-(D-ribityl)lumazine <=> Riboflavin. 2 6,7-Dimethyl-8-(D-ribityl)lumazine <=> Riboflavin + 5-Amino-6-(1-D-ribitylamino)uracil (R00066, EC 2.5.1.9). Catalysed by riboflavin synthase: Q4V64_08930.
Step 8: Riboflavin <=> FMN. ATP + Riboflavin <=> ADP + FMN (R00549, EC 2.7.1.26). Catalysed by riboflavin kinase / FMN adenylyltransferase: Q4V64_38255.
Step 9: FMN <=> FAD. ATP + FMN <=> Diphosphate + FAD (R00161, EC 2.7.7.2). Catalysed by riboflavin kinase / FMN adenylyltransferase: Q4V64_38255.

## Shikimate pathway, phosphoenolpyruvate + erythrose-4P => chorismate (module M00022, partly present)
Step 1: Phosphoenolpyruvate + D-Erythrose 4-phosphate <=> 2-Dehydro-3-deoxy-D-arabino-heptonate 7-phosphate. Phosphoenolpyruvate + D-Erythrose 4-phosphate + H2O <=> 2-Dehydro-3-deoxy-D-arabino-heptonate 7-phosphate + Orthophosphate (R01826, EC 2.5.1.54). Catalysed by 3-deoxy-7-phosphoheptulonate synthase: Q4V64_08360, Q4V64_13220, Q4V64_42950.
Step 2: 2-Dehydro-3-deoxy-D-arabino-heptonate 7-phosphate <=> 3-Dehydroquinate. 2-Dehydro-3-deoxy-D-arabino-heptonate 7-phosphate <=> 3-Dehydroquinate + Orthophosphate (R03083, EC 4.2.3.4). Catalysed by 3-dehydroquinate synthase: aroB (Q4V64_09145).
Step 3: 3-Dehydroquinate <=> 3-Dehydroshikimate. 3-Dehydroquinate <=> 3-Dehydroshikimate + H2O (R03084, EC 4.2.1.10). Catalysed by 3-dehydroquinate dehydratase II: aroQ (Q4V64_12240).
Step 4: 3-Dehydroshikimate <=> Shikimate. Reaction R02413. No gene is listed for this step.
Step 5: Shikimate <=> Shikimate 3-phosphate. ATP + Shikimate <=> ADP + Shikimate 3-phosphate (R02412, EC 2.7.1.71). Catalysed by shikimate kinase: Q4V64_09150, Q4V64_43000.
Step 6: Shikimate 3-phosphate <=> 5-O-(1-Carboxyvinyl)-3-phosphoshikimate. Phosphoenolpyruvate + Shikimate 3-phosphate <=> Orthophosphate + 5-O-(1-Carboxyvinyl)-3-phosphoshikimate (R03460, EC 2.5.1.19). Catalysed by 3-phosphoshikimate 1-carboxyvinyltransferase: aroA (Q4V64_34875).
Step 7: 5-O-(1-Carboxyvinyl)-3-phosphoshikimate <=> Chorismate. 5-O-(1-Carboxyvinyl)-3-phosphoshikimate <=> Chorismate + Orthophosphate (R01714, EC 4.2.3.5). Catalysed by chorismate synthase: aroC (Q4V64_09155), aroC (Q4V64_43005).

## Tryptophan biosynthesis, chorismate => tryptophan (module M00023, partly present)
Step 1: Chorismate <=> Anthranilate. Chorismate + Ammonia <=> Anthranilate + Pyruvate + H2O (R00985, EC 4.1.3.27). Catalysed by anthranilate synthase component I: Q4V64_12845. Alternatively: Chorismate + L-Glutamine <=> Anthranilate + Pyruvate + L-Glutamate (R00986, EC 4.1.3.27). Catalysed by anthranilate synthase component I: Q4V64_12845.
Step 2: Anthranilate <=> N-(5-Phospho-D-ribosyl)anthranilate. N-(5-Phospho-D-ribosyl)anthranilate + Diphosphate <=> Anthranilate + 5-Phospho-alpha-D-ribose 1-diphosphate (R01073, EC 2.4.2.18). Catalysed by anthranilate phosphoribosyltransferase: trpD (Q4V64_13380).
Step 3: N-(5-Phospho-D-ribosyl)anthranilate <=> 1-(2-Carboxyphenylamino)-1-deoxy-D-ribulose 5-phosphate (R03509, EC 5.3.1.24). Catalysed by phosphoribosyl isomerase A: priA.
Step 4: 1-(2-Carboxyphenylamino)-1-deoxy-D-ribulose 5-phosphate <=> Indoleglycerol phosphate. 1-(2-Carboxyphenylamino)-1-deoxy-D-ribulose 5-phosphate <=> Indoleglycerol phosphate + CO2 + H2O (R03508, EC 4.1.1.48). Catalysed by indole-3-glycerol phosphate synthase: trpC (Q4V64_12825).
Step 5: Indoleglycerol phosphate <=> L-Tryptophan. L-Serine + Indoleglycerol phosphate <=> L-Tryptophan + D-Glyceraldehyde 3-phosphate + H2O (R02722, EC 4.2.1.20). Catalysed by tryptophan synthase alpha chain: trpA (Q4V64_12815); tryptophan synthase beta chain: trpB (Q4V64_12820).

## Glyoxylate cycle (module M00012, partly present)
Step 1: Acetyl-CoA + Oxaloacetate <=> Citrate. Citrate + CoA <=> Acetyl-CoA + H2O + Oxaloacetate (R00351, EC 2.3.3.1). Catalysed by citrate synthase: Q4V64_17985, Q4V64_22955.
Step 2: Citrate <=> cis-Aconitate. Citrate <=> cis-Aconitate + H2O (R01325, EC 4.2.1.3). Catalysed by aconitate hydratase: Q4V64_02805, acnA (Q4V64_39685).
Step 3: cis-Aconitate <=> Isocitrate. Isocitrate <=> cis-Aconitate + H2O (R01900, EC 4.2.1.3). Catalysed by aconitate hydratase: Q4V64_02805, acnA.
Step 4: Isocitrate <=> Glyoxylate. Reaction R00479. No gene is listed for this step.
Step 5: Acetyl-CoA + Glyoxylate <=> (S)-Malate. (S)-Malate + CoA <=> Acetyl-CoA + H2O + Glyoxylate (R00472, EC 2.3.3.9). Catalysed by malate synthase: aceB (Q4V64_42175).
Step 6: (S)-Malate <=> Oxaloacetate. (S)-Malate + NAD+ <=> Oxaloacetate + NADH + H+ (R00342, EC 1.1.1.37). Catalysed by malate dehydrogenase: Q4V64_32070.

## Trehalose biosynthesis, D-glucose-1P => trehalose (module M00565, partly present)
Step 1: D-Glucose 1-phosphate <=> ADP-glucose. ATP + D-Glucose 1-phosphate <=> Diphosphate + ADP-glucose (R00948, EC 2.7.7.27). Catalysed by glucose-1-phosphate adenylyltransferase: glgC (Q4V64_05510).
Step 2: ADP-glucose <=> Amylose. Reaction R02421. No gene is listed for this step.
Step 3: Amylose <=> Starch (R02110, EC 2.4.1.18). Catalysed by 1,4-alpha-glucan branching enzyme: glgB (Q4V64_36505), glgB (Q4V64_52235).
Step 4: Starch <=> Maltodextrin. Starch + n H2O <=> (n+1) Maltodextrin (R11261, EC 3.2.1.68). Catalysed by isoamylase: glgX (Q4V64_36590), glgX (Q4V64_40485), glgX (Q4V64_52265).
Step 5: Maltodextrin <=> 1-alpha-D-[(1->4)-alpha-D-Glucosyl](n-1)-alpha-D-glucopyranoside (R01824, EC 5.4.99.15). Catalysed by (1->4)-alpha-D-glucan 1-alpha-D-glucosylmutase: treY (Q4V64_40480).
Step 6: 1-alpha-D-[(1->4)-alpha-D-Glucosyl](n-1)-alpha-D-glucopyranoside <=> alpha,alpha-Trehalose. 1-alpha-D-[(1->4)-alpha-D-Glucosyl](n-1)-alpha-D-glucopyranoside + H2O <=> alpha,alpha-Trehalose + Maltodextrin (R11256, EC 3.2.1.141). Catalysed by maltooligosyltrehalose trehalohydrolase: treZ (Q4V64_40420).

## Dihydrokalafungin biosynthesis, octaketide => dihydrokalafungin (module M00779, partly present)
Step 1: Octaketide bicyclic intermediate <=> (S)-Chiral alcohol. Octaketide bicyclic intermediate + NADPH + H+ <=> (S)-Chiral alcohol + NADP+ (R09306, EC 1.1.1.-). Catalysed by ketoreductase RED1: Q4V64_27150.
Step 2: (S)-Chiral alcohol <=> (S)-Hemiketal (R09307). Catalysed by ketoreductase RED1: Q4V64_27150.
Step 3: (S)-Hemiketal <=> (S)-DNPA. (S)-Hemiketal <=> (S)-DNPA + H2O (R09308, EC 4.2.1.-). Catalysed by ketoreductase RED1: Q4V64_27150; dehydratase: Q4V64_27160.
Step 4: (S)-DNPA <=> 6-Deoxydihydrokalafungin. Reaction R06695. No gene is listed for this step.
Step 5: 6-Deoxydihydrokalafungin => Dihydrokalafungin. 6-Deoxydihydrokalafungin + Reduced FMN + Oxygen <=> Dihydrokalafungin + FMN + H2O (R09314, EC 1.14.14.-). Catalysed by two-component flavin-dependent monooxygenase: Q4V64_27140. Then: Reduced FMN + NAD+ <=> FMN + NADH + H+ (R05705). No gene is listed for this reaction. Then: 6-Deoxydihydrokalafungin + Oxygen <=> Dihydrokalafungin + H2O (R06696). No gene is listed for this reaction.

## Phenylalanine biosynthesis, chorismate => phenylpyruvate => phenylalanine (module M00024, partly present)
Step 1: Chorismate <=> Prephenate (R01715, EC 5.4.99.5). Catalysed by chorismate mutase: Q4V64_12650; chorismate mutase: Q4V64_17825, Q4V64_31785; chorismate mutase: aroH (Q4V64_10890).
Step 2: Prephenate <=> Phenylpyruvate. Prephenate <=> Phenylpyruvate + H2O + CO2 (R01373, EC 4.2.1.51). Catalysed by prephenate dehydratase: pheA (Q4V64_25510), Q4V64_42300.
Step 3: Phenylpyruvate <=> L-Phenylalanine. L-Phenylalanine + 2-Oxoglutarate <=> Phenylpyruvate + L-Glutamate (R00694, EC 2.6.1.1, 2.6.1.9). Catalysed by aspartate aminotransferase: Q4V64_31075; histidinol-phosphate aminotransferase: cobC, Q4V64_12900, hisC.

## Ergothioneine biosynthesis, bacteria, histidine => ergothioneine (module M01062, partly present)
Step 1: L-Glutamate + L-Cysteine => gamma-L-Glutamyl-L-cysteine. ATP + L-Glutamate + L-Cysteine <=> ADP + Orthophosphate + gamma-L-Glutamyl-L-cysteine (R00894, EC 6.3.2.2). Catalysed by glutamate---cysteine ligase: egtA (Q4V64_04970).
Step 2: New starting compound: L-Histidine => Hercynine. L-Histidine + 3 S-Adenosyl-L-methionine + H+ <=> Hercynine + 3 S-Adenosyl-L-homocysteine (R01169, EC 2.1.1.44). Catalysed by L-histidine Nalpha-methyltransferase: Q4V64_04985, egtD (Q4V64_04990).
Step 3: gamma-L-Glutamyl-L-cysteine + Hercynine => gamma-L-Glutamyl-S-(hercyn-2-yl)-L-cysteine S-oxide. Hercynine + gamma-L-Glutamyl-L-cysteine + Oxygen <=> gamma-L-Glutamyl-S-(hercyn-2-yl)-L-cysteine S-oxide + H2O (R11013, EC 1.14.99.50). Catalysed by gamma-glutamyl hercynylcysteine S-oxide synthase: egtB (Q4V64_04975).
Step 4: gamma-L-Glutamyl-S-(hercyn-2-yl)-L-cysteine S-oxide => S-(Hercyn-2-yl)-L-cysteine S-oxide. gamma-L-Glutamyl-S-(hercyn-2-yl)-L-cysteine S-oxide + H2O <=> S-(Hercyn-2-yl)-L-cysteine S-oxide + L-Glutamate (R11021, EC 3.5.1.118). Catalysed by gamma-glutamyl hercynylcysteine S-oxide hydrolase: egtC (Q4V64_04980).
Step 5: S-(Hercyn-2-yl)-L-cysteine S-oxide => Ergothioneine. Reaction R11023. No gene is listed for this step.

## Pyrrolnitrin biosynthesis, tryptophan => pyrrolnitrin (module M00790, partly present)
Step 1: L-Tryptophan <=> 7-Chloro-L-tryptophan. L-Tryptophan + FADH2 + Cl- + Oxygen + H+ <=> 7-Chloro-L-tryptophan + FAD + 2 H2O (R09570, EC 1.14.19.9). Catalysed by tryptophan 7-halogenase: Q4V64_36770.
Step 2: 7-Chloro-L-tryptophan <=> Monodechloroaminopyrrolnitrin. Reaction R11105. No gene is listed for this step.
Step 3: Monodechloroaminopyrrolnitrin <=> Aminopyrrolnitrin. Monodechloroaminopyrrolnitrin + FADH2 + Cl- + Oxygen + H+ <=> Aminopyrrolnitrin + FAD + 2 H2O (R11106, EC 1.14.19.-). Catalysed by tetracycline 7-halogenase / FADH2 O2-dependent halogenase: Q4V64_07440.
Step 4: Aminopyrrolnitrin <=> Pyrrolnitrin. Reaction R11107. No gene is listed for this step.

## Further reactions
3-Oxo-OPC8-CoA <=> OPC6-CoA. OPC6-CoA + Acetyl-CoA <=> CoA + 3-Oxo-OPC8-CoA (R07891, EC 2.3.1.16). Catalysed by acetyl-CoA acyltransferase: Q4V64_12700, Q4V64_14815, Q4V64_07680, Q4V64_39830, Q4V64_51505.
3-Oxo-OPC6-CoA <=> OPC4-CoA. OPC4-CoA + Acetyl-CoA <=> CoA + 3-Oxo-OPC6-CoA (R07895, EC 2.3.1.16). Catalysed by acetyl-CoA acyltransferase: Q4V64_12700, Q4V64_14815, Q4V64_07680, Q4V64_39830, Q4V64_51505.
3-Oxo-OPC4-CoA <=> (+)-7-Isojasmonic acid CoA. (+)-7-Isojasmonic acid CoA + Acetyl-CoA <=> CoA + 3-Oxo-OPC4-CoA (R07899, EC 2.3.1.16). Catalysed by acetyl-CoA acyltransferase: Q4V64_12700, Q4V64_14815, Q4V64_07680, Q4V64_39830, Q4V64_51505.
Geranylgeranyl diphosphate <=> Prephytoene diphosphate. 2 Geranylgeranyl diphosphate <=> Diphosphate + Prephytoene diphosphate (R02065, EC 2.5.1.32). Catalysed by 15-cis-phytoene synthase: hpnD (Q4V64_47105).
Prephytoene diphosphate <=> 15-cis-Phytoene. Prephytoene diphosphate <=> Diphosphate + 15-cis-Phytoene (R04218, EC 2.5.1.32). Catalysed by 15-cis-phytoene synthase: hpnD.
trans-Anhydromevalonate 5-phosphate <=> Isopentenyl phosphate. trans-Anhydromevalonate 5-phosphate <=> Isopentenyl phosphate + CO2 (R12895, EC 4.1.1.126). Catalysed by flavin prenyltransferase: Q4V64_30435.
2-Phosphoglycolate <=> Glycolate. 2-Phosphoglycolate + H2O <=> Glycolate + Orthophosphate (R01334, EC 3.1.3.18). Catalysed by phosphoglycolate phosphatase: Q4V64_23260.
Glycolate + Oxygen <=> Glyoxylate + Hydrogen peroxide (R00475, EC 1.1.3.15). Catalysed by glycolate dehydrogenase FAD-linked subunit: Q4V64_19500.
Hydrogen peroxide <=> Oxygen. 2 Hydrogen peroxide <=> Oxygen + 2 H2O (R00009, EC 1.11.1.6). Catalysed by catalase: Q4V64_45595.
Glyoxylate + L-Glutamate <=> 2-Oxoglutarate + Glycine. Glycine + 2-Oxoglutarate <=> Glyoxylate + L-Glutamate (R00372, EC 2.6.1.-). Catalysed by 2-aminoadipate transaminase: Q4V64_24600, Q4V64_30090.
Glycine <=> L-Serine. 5,10-Methylenetetrahydrofolate + Glycine + H2O <=> Tetrahydrofolate + L-Serine (R00945, EC 2.1.2.1). Catalysed by glycine hydroxymethyltransferase: Q4V64_32170, glyA (Q4V64_35975), glyA (Q4V64_36965).
Hydroxypyruvate <=> D-Glycerate. D-Glycerate + NAD+ <=> Hydroxypyruvate + NADH + H+ (R01388, EC 1.1.1.81). Catalysed by glyoxylate/hydroxypyruvate/2-ketogluconate reductase: Q4V64_52785.
Hydroxypyruvate <=> D-Glycerate. D-Glycerate + NADP+ <=> Hydroxypyruvate + NADPH + H+ (R01392, EC 1.1.1.79, 1.1.1.81). Catalysed by glyoxylate/hydroxypyruvate/2-ketogluconate reductase: Q4V64_52785.
Glycine <=> Ammonia. Glycine + Tetrahydrofolate + NAD+ <=> 5,10-Methylenetetrahydrofolate + Ammonia + CO2 + NADH + H+ (R01221, EC 1.4.1.27). Catalysed by glycine cleavage system P protein (glycine dehydrogenase): gcvP (Q4V64_08500); dihydrolipoyl dehydrogenase: lpdA (Q4V64_13540), lpdA (Q4V64_14125); glycine cleavage system T protein (aminomethyltransferase): gcvT (Q4V64_36975); glycine cleavage system H protein: gcvH (Q4V64_36970).
Demethylmenaquinol <=> Menaquinol. Demethylmenaquinol + S-Adenosyl-L-methionine <=> Menaquinol + S-Adenosyl-L-homocysteine (R09736, EC 2.1.1.163). Catalysed by demethylmenaquinone methyltransferase / 2-methoxy-6-polyprenyl-1,4-benzoquinol methylase: Q4V64_30585.
4-Hydroxybenzoate + all-trans-Polyprenyl diphosphate <=> 4-Hydroxy-3-polyprenylbenzoate. all-trans-Polyprenyl diphosphate + 4-Hydroxybenzoate <=> 4-Hydroxy-3-polyprenylbenzoate + Diphosphate (R05000, EC 2.5.1.39). Catalysed by 4-hydroxybenzoate polyprenyltransferase: mqnP (Q4V64_30430).
4-Hydroxy-3-polyprenylbenzoate <=> 2-Polyprenylphenol. 2-Polyprenylphenol + CO2 <=> 4-Hydroxy-3-polyprenylbenzoate (R04985, EC 4.1.1.98). Catalysed by 4-hydroxy-3-polyprenylbenzoate decarboxylase: Q4V64_30425; flavin prenyltransferase: Q4V64_30435.
2-Methoxy-6-all-trans-polyprenyl-1,4-benzoquinol <=> 5-Methoxy-2-methyl-3-(all-trans-polyprenyl)benzene-1,4-diol. S-Adenosyl-L-methionine + 2-Methoxy-6-all-trans-polyprenyl-1,4-benzoquinol <=> S-Adenosyl-L-homocysteine + 5-Methoxy-2-methyl-3-(all-trans-polyprenyl)benzene-1,4-diol (R09737, EC 2.1.1.201). Catalysed by demethylmenaquinone methyltransferase / 2-methoxy-6-polyprenyl-1,4-benzoquinol methylase: Q4V64_30585.
D-Fructose 6-phosphate <=> D-Mannose 6-phosphate. D-Mannose 6-phosphate <=> D-Fructose 6-phosphate (R00772, EC 5.3.1.8). Catalysed by mannose-6-phosphate isomerase: manA (Q4V64_20110).
D-Mannose 6-phosphate <=> D-Mannose 1-phosphate (R01818, EC 5.4.2.8). Catalysed by phosphomannomutase: Q4V64_20125, Q4V64_32895; mannose-1-phosphate guanylyltransferase / phosphomannomutase: Q4V64_08550.
D-Mannose 1-phosphate <=> GDP-mannose. GTP + D-Mannose 1-phosphate <=> Diphosphate + GDP-mannose (R00885, EC 2.7.7.13). Catalysed by mannose-1-phosphate guanylyltransferase: Q4V64_20180; mannose-1-phosphate guanylyltransferase / phosphomannomutase: Q4V64_08550.
L-Galactose <=> L-Galactono-1,4-lactone. L-Galactose + NAD+ <=> L-Galactono-1,4-lactone + NADH + H+ (R07675, EC 1.1.1.122). Catalysed by D-threo-aldose 1-dehydrogenase: Q4V64_05420.
Tetracycline <=> Chlortetracycline. Tetracycline + FADH2 + Cl- + Oxygen + H+ <=> Chlortetracycline + FAD + 2 H2O (R11478, EC 1.14.19.49). Catalysed by tetracycline 7-halogenase / FADH2 O2-dependent halogenase: Q4V64_07440.
Glycine <=> 5-Aminolevulinate. Succinyl-CoA + Glycine <=> 5-Aminolevulinate + CoA + CO2 (R00830, EC 2.3.1.37). Catalysed by 5-aminolevulinate synthase: hemA (Q4V64_10450).
trans,trans-Farnesyl diphosphate <=> Pentalenene. trans,trans-Farnesyl diphosphate <=> Pentalenene + Diphosphate (R02305, EC 4.2.3.7). Catalysed by pentalenene synthase: Q4V64_00250.
Anthranilate <=> Anthraniloyl-CoA. ATP + Anthranilate + CoA <=> AMP + Diphosphate + Anthraniloyl-CoA (R00982, EC 6.2.1.32). Catalysed by 2-aminobenzoate-CoA ligase: Q4V64_06225, Q4V64_39545.
Anthraniloyl-CoA <=> 2-Methylquinolin-4-ol. Anthraniloyl-CoA + 2 Malonyl-CoA <=> 2-Methylquinolin-4-ol + 3 CO2 + 3 CoA (R12049, EC 2.3.1.-). Catalysed by acyl carrier protein: Q4V64_15125, Q4V64_15570, Q4V64_28950, Q4V64_36875, Q4V64_43345.
Indoleglycerol phosphate <=> Indole. Indoleglycerol phosphate <=> Indole + D-Glyceraldehyde 3-phosphate (R02340, EC 4.2.1.20). Catalysed by tryptophan synthase alpha chain: trpA; tryptophan synthase beta chain: trpB.
L-Methionine <=> S-Adenosyl-L-methionine. Orthophosphate + Diphosphate + S-Adenosyl-L-methionine <=> ATP + L-Methionine + H2O (R00177, EC 2.5.1.6). Catalysed by S-adenosylmethionine synthetase: metK (Q4V64_09055).
Mycinamicin VIII <=> Mycinamicin VII. Mycinamicin VIII + NADPH + Oxygen + H+ <=> Mycinamicin VII + NADP+ + H2O (R10875, EC 1.14.13.-). Catalysed by ferredoxin: Q4V64_44880.
L-4-Hydroxyphenylglycine + L-Arginine + L-Serine <=> Nocardicin G. 5 ATP + 3 L-4-Hydroxyphenylglycine + L-Arginine + L-Serine + H2O <=> 5 AMP + 5 Diphosphate + Nocardicin G + L-4-Hydroxyphenylglycyl-L-arginine (R10880). Catalysed by MbtH protein: Q4V64_00525, Q4V64_04865, Q4V64_36870, Q4V64_42035, Q4V64_47585, Q4V64_52675.
O-Phospho-L-serine <=> N-[(2S)-2-Amino-2-carboxyethyl]-L-glutamate. O-Phospho-L-serine + L-Glutamate <=> N-[(2S)-2-Amino-2-carboxyethyl]-L-glutamate + Orthophosphate (R11705, EC 2.5.1.140). Catalysed by N-(2-amino-2-carboxyethyl)-L-glutamate synthase: sbnA (Q4V64_36940), sbnA (Q4V64_39310), sbnA (Q4V64_40685).
Phosphoenolpyruvate <=> 3-Phosphonopyruvate (R00661, EC 5.4.2.9). Catalysed by phosphoenolpyruvate phosphomutase: Q4V64_24610.
gamma-L-Glutamyl-L-propargylglycine <=> L-gamma-Glutamyl-(3R)-L-beta-ethynylserine. gamma-L-Glutamyl-L-propargylglycine + 2-Oxoglutarate + Oxygen <=> L-gamma-Glutamyl-(3R)-L-beta-ethynylserine + Succinate + CO2 (R12411, EC 1.14.11.-). Catalysed by L-gamma-glutamyl-L-propargylglycine hydroxylase: Q4V64_22330.
L-Aspartate <=> (2S)-2-Nitrobutanedioate. L-Aspartate + 3 NADPH + 3 H+ + 3 Oxygen <=> (2S)-2-Nitrobutanedioate + 3 NADP+ + 4 H2O (R12907, EC 1.14.13.248). Catalysed by L-aspartate N-monooxygenase (nitrosuccinate-forming): Q4V64_14890.
2-Hydroxy-5-methyl-1-naphthoate <=> 2,7-Dihydroxy-5-methyl-1-naphthoate. 2-Hydroxy-5-methyl-1-naphthoate + 2 Reduced ferredoxin + 2 H+ + Oxygen <=> 2,7-Dihydroxy-5-methyl-1-naphthoate + 2 Oxidized ferredoxin + H2O (R10796, EC 1.14.15.31). Catalysed by 2-hydroxy-5-methyl-1-naphthoate 7-hydroxylase: Q4V64_52425.
(S)-beta-Tyrosyl-[pcp] <=> (S)-3-Chloro-beta-tyrosyl-[pcp]. (S)-beta-Tyrosyl-[pcp] + FADH2 + Cl- + Oxygen + H+ <=> (S)-3-Chloro-beta-tyrosyl-[pcp] + FAD + 2 H2O (R11368, EC 1.14.19.-). Catalysed by FAD-dependent halogenase: Q4V64_49195.
L-Lysine <=> N6-Hydroxy-L-lysine. L-Lysine + Oxygen + NADPH + H+ <=> N6-Hydroxy-L-lysine + NADP+ + H2O (R00448, EC 1.14.13.59). Catalysed by lysine N6-hydroxylase: Q4V64_41730.
(R)-2-Aza-beta-tyrosyl-[pcp] <=> (R)-2-Aza-3-chloro-beta-tyrosyl-[pcp]. (R)-2-Aza-beta-tyrosyl-[pcp] + FADH2 + Cl- + Oxygen + H+ <=> (R)-2-Aza-3-chloro-beta-tyrosyl-[pcp] + FAD + 2 H2O (R11393, EC 1.14.19.-). Catalysed by FAD-dependent halogenase: Q4V64_49195.
Fe-coproporphyrin III <=> Heme. Fe-coproporphyrin III + 2 Hydrogen peroxide <=> Heme + 2 CO2 + 4 H2O (R11522, EC 1.3.98.5). Catalysed by hydrogen peroxide-dependent heme synthase: hemQ (Q4V64_39950).
L-Arogenate <=> L-Phenylalanine. L-Arogenate <=> L-Phenylalanine + H2O + CO2 (R00691, EC 4.2.1.51). Catalysed by prephenate dehydratase: pheA, Q4V64_42300.
O-Acetyl-L-serine + Hydrogen sulfide <=> L-Cysteine. O-Acetyl-L-serine + Hydrogen sulfide <=> L-Cysteine + Acetate (R00897, EC 2.5.1.47). Catalysed by cysteine synthase: Q4V64_49740.
3-Dehydroshikimate <=> 3,4-Dihydroxybenzoate. 3-Dehydroshikimate <=> 3,4-Dihydroxybenzoate + H2O (R01627, EC 4.2.1.118). Catalysed by 3-dehydroshikimate dehydratase: Q4V64_46310.
L-Lysine <=> Cadaverine. L-Lysine <=> Cadaverine + CO2 (R00462, EC 4.1.1.18). Catalysed by lysine decarboxylase: desA (Q4V64_18440).
Cadaverine => N-Hydroxycadaverine. Cadaverine + FADH2 + Oxygen <=> N-Hydroxycadaverine + FAD + H2O (R13598, EC 1.14.13.-). Catalysed by putrescine/cadaverine/1,3-diaminopropane N-hydroxylase: Q4V64_12630, Q4V64_18445.
trans,trans-Farnesyl diphosphate <=> di-trans,poly-cis-Undecaprenyl diphosphate. trans,trans-Farnesyl diphosphate + 8 Isopentenyl diphosphate <=> di-trans,poly-cis-Undecaprenyl diphosphate + 8 Diphosphate (R06447, EC 2.5.1.31). Catalysed by undecaprenyl diphosphate synthase: Q4V64_16190.
trans,trans-Farnesyl diphosphate <=> (1E,4S,5E,7R)-Germacra-1(10),5-dien-11-ol. trans,trans-Farnesyl diphosphate + H2O <=> (1E,4S,5E,7R)-Germacra-1(10),5-dien-11-ol + Diphosphate (R07647, EC 4.2.3.22). Catalysed by germacradienol/geosmin synthase: cyc2 (Q4V64_40395).
(1E,4S,5E,7R)-Germacra-1(10),5-dien-11-ol <=> Geosmin. (1E,4S,5E,7R)-Germacra-1(10),5-dien-11-ol + H2O <=> Geosmin + Acetone (R09487, EC 4.1.99.16). Catalysed by germacradienol/geosmin synthase: cyc2.
trans,trans-Farnesyl diphosphate <=> (+)-epi-Isozizaene. trans,trans-Farnesyl diphosphate <=> (+)-epi-Isozizaene + Diphosphate (R07830, EC 4.2.3.37). Catalysed by epi-isozizaene synthase: cyc1 (Q4V64_34945).
Links (+)-epi-Isozizaene and (5S)-Albaflavenol. (+)-epi-Isozizaene + 2 Reduced [2Fe-2S] ferredoxin + 2 H+ + Oxygen <=> (5S)-Albaflavenol + 2 Oxidized [2Fe-2S] ferredoxin + H2O (R08851, EC 1.14.15.39). Catalysed by epi-isozizaene 5-monooxygenase / beta-farnesene synthase: Q4V64_34950.
Links (5S)-Albaflavenol and Albaflavenone. (5S)-Albaflavenol + 2 Reduced [2Fe-2S] ferredoxin + 2 H+ + Oxygen <=> Albaflavenone + 2 Oxidized [2Fe-2S] ferredoxin + 2 H2O (R08852, EC 1.14.15.39). Catalysed by epi-isozizaene 5-monooxygenase / beta-farnesene synthase: Q4V64_34950.
Links (+)-epi-Isozizaene and (5R)-Albaflavenol. (+)-epi-Isozizaene + 2 Reduced [2Fe-2S] ferredoxin + 2 H+ + Oxygen <=> (5R)-Albaflavenol + 2 Oxidized [2Fe-2S] ferredoxin + H2O (R08853, EC 1.14.15.39). Catalysed by epi-isozizaene 5-monooxygenase / beta-farnesene synthase: Q4V64_34950.
Links (5R)-Albaflavenol and Albaflavenone. (5R)-Albaflavenol + 2 Reduced [2Fe-2S] ferredoxin + 2 H+ + Oxygen <=> Albaflavenone + 2 Oxidized [2Fe-2S] ferredoxin + 2 H2O (R08854, EC 1.14.15.39). Catalysed by epi-isozizaene 5-monooxygenase / beta-farnesene synthase: Q4V64_34950.
trans,trans-Farnesyl diphosphate <=> beta-Farnesene. trans,trans-Farnesyl diphosphate <=> beta-Farnesene + Diphosphate (R08695, EC 4.2.3.47). Catalysed by epi-isozizaene 5-monooxygenase / beta-farnesene synthase: Q4V64_34950.
Acyl-carrier protein + Malonyl-CoA <=> Malonyl-[acyl-carrier protein]. Malonyl-CoA + Acyl-carrier protein <=> CoA + Malonyl-[acyl-carrier protein] (R01626, EC 2.3.1.39). Catalysed by [acyl-carrier-protein] S-malonyltransferase: Q4V64_15115, Q4V64_36680, Q4V64_40120, Q4V64_44460.
Ultra-long-chain mono-unsaturated trans-2-enoyl-[acyl-carrier protein] <=> Ultra-long-chain mono-unsaturated acyl-[acyl-carrier protein]. Ultra-long-chain mono-unsaturated acyl-[acyl-carrier protein] + NAD+ <=> Ultra-long-chain mono-unsaturated trans-2-enoyl-[acyl-carrier protein] + NADH + H+ (R13269, EC 1.3.1.118). Catalysed by meromycolic acid enoyl-[acyl-carrier protein] reductase: fabI (Q4V64_11175).
Ultra-long-chain di-unsaturated trans-2-enoyl-[acyl-carrier protein] <=> Ultra-long-chain di-unsaturated acyl-[acyl-carrier protein]. Ultra-long-chain di-unsaturated acyl-[acyl-carrier protein] + NAD+ <=> Ultra-long-chain di-unsaturated trans-2-enoyl-[acyl-carrier protein] + NADH + H+ (R13273, EC 1.3.1.118). Catalysed by meromycolic acid enoyl-[acyl-carrier protein] reductase: fabI.
Malonyl-CoA <=> 3,5-Dihydroxyphenylacetyl-CoA. 4 Malonyl-CoA <=> 3,5-Dihydroxyphenylacetyl-CoA + 3 CoA + 4 CO2 + H2O (R06625, EC 2.3.1.246). Catalysed by 3,5-dihydroxyphenylacetyl-CoA synthase: dpgA (Q4V64_04805); isomerase DpgB: Q4V64_04800.
3,5-Dihydroxyphenylacetyl-CoA <=> 3,5-Dihydroxyphenylglyoxylate. 3,5-Dihydroxyphenylacetyl-CoA + Oxygen <=> 3,5-Dihydroxyphenylglyoxylate + CoA (R06624, EC 1.13.11.80). Catalysed by (3,5-dihydroxyphenyl)acetyl-CoA 1,2-dioxygenase: dpgC (Q4V64_04795).
Propanoyl-CoA + Malonyl-CoA <=> 3,5,7,9,11,13,15,17,19-Nonaoxo-henicosanoyl-[acp]. Propanoyl-CoA + 9 Malonyl-CoA + Acyl-carrier protein <=> 3,5,7,9,11,13,15,17,19-Nonaoxo-henicosanoyl-[acp] + 9 CO2 + 9 CoA (R06644, EC 2.3.1.-). Catalysed by minimal PKS ketosynthase (KS/KS alpha): Q4V64_27180; minimal PKS chain-length factor (CLF/KS beta): Q4V64_27185; minimal PKS acyl carrier protein: Q4V64_27205.
